Escherichia coli str. K-12 substr. MG1655 (brsynth/rpExtractSink): kegg:Tyrosine metabolism
Organism: Escherichia coli K-12
5 reactions and 4 genes.
The model file names no subsystems; reactions are grouped by the subsystem or pathway that their identifiers have in BiGG, VMH, KEGG or MetaCyc, so a group may be only a fragment of its pathway.

1. R37B1A3D7, EC 1.4.3.21, 1.4.3.4, 1.4.9.2, 1.4.99.4
   H2O + dopamine + O2 -> 3,4-dihydroxyphenylacetaldehyde + NH4(+) + H2O2  (periplasmic space)
   Genes: AMO_ECOLI

2. R6EF38510, EC 1.2.1.16, 1.2.1.79
   succinate semialdehyde + H2O + NADP(+) -> 2 H(+) + succinate + NADPH  (cytoplasm)
   Genes: GABD_ECOLI

3. R7F0E3AF7, EC 2.6.1.1, 2.6.1.5, 2.6.1.57, 2.6.1.9
   3-(4-hydroxyphenyl)pyruvate + L-glutamate <-> 2-oxoglutarate + L-tyrosine  (cytoplasm)
   Genes: AAT_ECOLI or TYRB_ECOLI

4. RCD50B273, EC 1.2.1.16, 1.2.1.24
   succinate semialdehyde + H2O + NAD(+) -> 2 H(+) + NADH + succinate  (cytoplasm)

5. REA2161C6, EC 1.4.3.21, 1.4.3.22, 1.4.3.4, 1.4.9.2, 1.4.99.4
   H2O + O2 + tyramine -> NH4(+) + H2O2 + (4-hydroxyphenyl)acetaldehyde  (periplasmic space)
   Genes: AMO_ECOLI